Results_151015_negative_control_0.25_iMM904_NADcorrected_1127_FTHFLm (tlawrence3/Tasmanian-Devil): Methylglyoxal Metabolism
Organism: Saccharomyces cerevisiae S288C
3 reactions and 2 genes.
The model file names no subsystems; reactions are grouped by the subsystem or pathway that their identifiers have in BiGG, VMH, KEGG or MetaCyc, so a group may be only a fragment of its pathway.

1. Methylglyoxal synthase (R_MGSA), EC 4.2.3.3
   Dihydroxyacetone_phosphate → Methylglyoxal + Phosphate  (cytosol)

2. Lactoylglutathione lyase (R_LGTHL), EC 4.4.1.5
   Reduced_glutathione + Methylglyoxal → R S Lactoylglutathione  (cytosol)
   Genes: GLO1 [YML004C]

3. Hydroxyacylglutathione hydrolase (R_GLYOX), EC 3.1.2.6
   H2O + R S Lactoylglutathione → Reduced_glutathione + H + D_Lactate  (cytosol)
   Genes: GLO2 [YDR272W]

Genes: GLO2, GLO1